One subsystem of KBase model GCF_000284615.1, a genome-scale metabolic model of Marinobacter nauticus ATCC 49840: 6 reactions and 20 genes.
The model file names no subsystems; reactions are grouped by the subsystem or pathway that their identifiers have in BiGG, VMH, KEGG or MetaCyc, so a group may be only a fragment of its pathway.

1. (S)-3-Hydroxybutanoyl-CoA:NAD+ oxidoreductase, EC 1.1.1.211, 1.1.1.35
   NAD + (S)-3-Hydroxybutyryl-CoA ⇌ NADH + H+ + Acetoacetyl-CoA  (cytosol)
   Genes: MARHY_RS11480 and MARHY_RS09905 and MARHY_RS05255 and MARHY_RS05565 and fadB

2. Acetyl-CoA:acetyl-CoA C-acetyltransferase, EC 2.3.1.9
   2 Acetyl-CoA ⇌ CoA + Acetoacetyl-CoA  (cytosol)
   Genes: MARHY_RS05575 or (MARHY_RS11475 and MARHY_RS06135 and MARHY_RS14810 and fadA) or (MARHY_RS11475 and pcaF and MARHY_RS12300 and fadA and MARHY_RS14810 and MARHY_RS06135)

3. acyl-CoA dehydrogenase (octanoyl-CoA)
   NADH + H+ + (2E)-Octenoyl-CoA → NAD + Octanoyl-CoA  (cytosol)
   Genes: MARHY_RS16760 and MARHY_RS05570 and MARHY_RS04065 and MARHY_RS17800 and MARHY_RS15825

4. acyl-CoA dehydrogenase (tetradecanoyl-CoA)
   NADH + H+ + (2E)-Tetradecenoyl-CoA → NAD + Myristoyl-CoA  (cytosol)
   Genes: MARHY_RS16760 and MARHY_RS05570 and MARHY_RS04065 and MARHY_RS17800 and MARHY_RS15825

5. (S)-3-Hydroxybutanoyl-CoA 3-epimerase, EC 5.1.2.3
   (S)-3-Hydroxybutyryl-CoA ⇌ (R)-3-Hydroxybutanoyl-CoA  (cytosol)
   Genes: MARHY_RS11480 and fadB and MARHY_RS09905

6. (S)-3-Hydroxybutanoyl-CoA hydro-lyase, EC 4.2.1.-, 4.2.1.17, 4.2.1.55
   (S)-3-Hydroxybutyryl-CoA ⇌ H2O + Crotonyl-CoA  (cytosol)
   Genes: MARHY_RS13070 and MARHY_RS09905 and MARHY_RS17950 and MARHY_RS08710 and fadB

Subsystem: Fatty Acid Degradation